Esicyc (sthiele/pyasp): L-alanine degradation II (to D-lactate)
Organism: an organism or community that the file does not name
3 reactions.
The model file names no subsystems; reactions are grouped by the subsystem or pathway that their identifiers have in BiGG, VMH, KEGG or MetaCyc, so a group may be only a fragment of its pathway.

- pyruvate: C3H3O3 + NADH: C21H27N7O14P2 + H+: H ⇌ (R)-lactate: C3H5O3 + NAD+: C21H26N7O14P2 in the CCO-CYTOSOL. (R)-Lactate:NAD+ oxidoreductase, no gene assigned.
- H2O: H2O + NAD+: C21H26N7O14P2 + L-glutamate: C5H8NO4 ⇌ 2 H+: H + ammonia: H3N + NADH: C21H27N7O14P2 + 2-oxoglutarate: C5H4O5 in the CCO-CYTOSOL. L-Glutamate:NAD+ oxidoreductase (deaminating), no gene assigned.
- 2-oxoglutarate: C5H4O5 + L-alanine: C3H7NO2 ⇌ L-glutamate: C5H8NO4 + pyruvate: C3H3O3 in the CCO-CYTOSOL. L-Alanine:2-oxoglutarate aminotransferase, no gene assigned.